EMBL GEMs Olsenella umbonata DSM 22620: Lipopolysaccharide Biosynthesis / Recycling
Organism: Olsenella umbonata DSM 22620
4 reactions.
The model file names no subsystems; reactions are grouped by the subsystem or pathway that their identifiers have in BiGG, VMH, KEGG or MetaCyc, so a group may be only a fragment of its pathway.

- Undecaprenyl phosphate + UDPgalactose => UMP + Undecaprenyl-diphosphate-galactose in the cytosol. Galactosyltransferase LPS O antigen biosynthesis, no gene assigned.
- DTDP-L-rhamnose + Undecaprenyl-diphosphate-galactose => DTDP + H+ + Undecaprenyl-diphosphate-galactose-rhamnose in the cytosol. Rhamnosyl transferase LPS O antigen biosynthesis, no gene assigned.
- GDP-D-mannose + Undecaprenyl-diphosphate-galactose-rhamnose => GDP + H+ + Undecaprenyl-diphosphate-galactose-rhamnose-mannose in the cytosol. Mannosyl transferase LPS O antigen biosynthesis, no gene assigned.
- Undecaprenyl-diphosphate-galactose-rhamnose-mannose + CDP-abequose => CDP + H+ + Undecaprenyl diphosphate galactose-rhamnose-mannose-abequose in the cytosol. Abequosyl transferase LPS O antigen biosynthesis, no gene assigned.